One subsystem of workspace (SysBioChalmers/LiverCellMetabolismSimulation), a genome-scale metabolic model of Homo sapiens: 19 reactions and 15 genes.

1. HMR_3275, EC 1.3.8.7, 1.3.8.8, 1.3.8.9, 1.3.99.-
   FAD + linoleoyl-CoA → FADH2 + trans,cis,cis-2,9,12-octadecatrienoyl-CoA  (mitochondrion)
   Genes: ACADVL or ACADL or ACADM or ACAD9

2. HMR_3277, EC 4.2.1.17
   H2O + trans,cis,cis-2,9,12-octadecatrienoyl-CoA → (3S)-3-hydroxylinoleoyl-CoA  (mitochondrion)
   Genes: HADHA or ECHS1

3. HMR_3278, EC 1.1.1.35, 1.1.1.211
   (3S)-3-hydroxylinoleoyl-CoA + NAD+ → 3-oxolinoleoyl-CoA + H+ + NADH  (mitochondrion)
   Genes: HSD17B10 or HADHA or HADH

4. HMR_3279, EC 2.3.1.16, 1.1.1.211
   3-oxolinoleoyl-CoA + CoA → acetyl-CoA + cis,cis-palmito-7,10-dienoyl-CoA  (mitochondrion)
   Genes: HADHA or HADHB or ACAA2

5. HMR_3280, EC 1.3.8.7, 1.3.8.8, 1.3.8.9, 1.3.99.-
   cis,cis-palmito-7,10-dienoyl-CoA + FAD → FADH2 + trans,cis,cis-2,7,10-hexadecatrienoyl-CoA  (mitochondrion)
   Genes: ACADVL or ACADL or ACADM or ACAD9

6. HMR_3281, EC 4.2.1.17
   H2O + trans,cis,cis-2,7,10-hexadecatrienoyl-CoA → (3S)-3-hydroxy-cis,cis-palmito-7,10-dienoyl-CoA  (mitochondrion)
   Genes: HADHA or ECHS1

7. HMR_3282, EC 1.1.1.35, 1.1.1.211
   (3S)-3-hydroxy-cis,cis-palmito-7,10-dienoyl-CoA + NAD+ → 3-oxo-cis,cis-7,10-hexadecadienoyl-CoA + H+ + NADH  (mitochondrion)
   Genes: HSD17B10 or HADHA or HADH

8. HMR_3283, EC 2.3.1.16, 1.1.1.211
   3-oxo-cis,cis-7,10-hexadecadienoyl-CoA + CoA → acetyl-CoA + cis,cis-myristo-5,8-dienoyl-CoA  (mitochondrion)
   Genes: HADHA or HADHB or ACAA2

9. HMR_3284, EC 1.3.8.7, 1.3.8.8, 1.3.8.9, 1.3.99.-
   cis,cis-myristo-5,8-dienoyl-CoA + FAD → FADH2 + trans-2-cis,cis-5,8-tetradecatrienoyl-CoA  (mitochondrion)
   Genes: ACADVL or ACADL or ACADM or ACAD9

10. HMR_3285, EC 4.2.1.17
   H2O + trans-2-cis,cis-5,8-tetradecatrienoyl-CoA → 3(S)-hydroxy-(5Z,8Z)-tetradecadienoyl-CoA  (mitochondrion)
   Genes: HADHA or ECHS1

11. HMR_3286, EC 1.1.1.35, 1.1.1.211
   3(S)-hydroxy-(5Z,8Z)-tetradecadienoyl-CoA + NAD+ → 3-oxo-cis,cis-5,8-tetradecadienoyl-CoA + H+ + NADH  (mitochondrion)
   Genes: HSD17B10 or HADHA or HADH

12. HMR_3287, EC 2.3.1.16, 1.1.1.211
   3-oxo-cis,cis-5,8-tetradecadienoyl-CoA + CoA → acetyl-CoA + cis,cis-3,6-dodecadienoyl-CoA  (mitochondrion)
   Genes: HADHA or HADHB or ACAA2

13. HMR_3288, EC 5.3.3.8, 5.3.3.-
   cis,cis-3,6-dodecadienoyl-CoA + FAD → FADH2 + trans,cis-lauro-2,6-dienoyl-CoA  (mitochondrion)
   Genes: ECH1 or ECI1 or ECI2

14. HMR_3290, EC 4.2.1.17
   H2O + trans,cis-lauro-2,6-dienoyl-CoA → (3S)-3-hydroxydodec-cis-6-enoyl-CoA  (mitochondrion)
   Genes: HADHA or ECHS1

15. HMR_3292, EC 1.1.1.35, 1.1.1.211
   (3S)-3-hydroxydodec-cis-6-enoyl-CoA + NAD+ → 3-oxolaur-6-cis-enoyl-CoA + H+ + NADH  (mitochondrion)
   Genes: HSD17B10 or HADHA or HADH

16. HMR_3293, EC 2.3.1.16, 1.1.1.211
   3-oxolaur-6-cis-enoyl-CoA + CoA → 4-cis-decenoyl-CoA + acetyl-CoA  (mitochondrion)
   Genes: HADHA or HADHB or ACAA2

17. HMR_3294, EC 1.3.8.7, 1.3.8.8, 1.3.8.9, 1.3.99.-
   4-cis-decenoyl-CoA + FAD → 2-trans-4-cis-decadienoyl-CoA + FADH2  (mitochondrion)
   Genes: ACADVL or ACADL or ACADM or ACAD9

18. 2, 4-Dienoyl Coenzyme A Reductase (NADPH), EC 1.3.1.34
   2-trans-4-cis-decadienoyl-CoA + NAD+ → H+ + NADH + trans-3-decenoyl-CoA  (mitochondrion)
   Genes: DECR1 or DECR2

19. HMR_3298, EC 5.3.3.8
   (2E)-decenoyl-CoA ⇌ trans-3-decenoyl-CoA  (mitochondrion)
   Genes: ECI1 or ECI2

Subsystem: Beta oxidation of di-unsaturated fatty acids (n-6) (mitochondrial)